Reactions with no subsystem in Yarrowia lipolytica (part 5 of 6)
Subsystem of iNL895 (YeastsModels), a genome-scale metabolic model of Yarrowia lipolytica. It holds 1296 reactions and 631 genes.

- pentadecaprenyl diphosphate -> dolichol in the lipid particle. isa dolichol, no gene assigned.
- tetradecaprenyl diphosphate -> dolichol in the lipid particle. isa dolichol, no gene assigned.
- citrate(3-) <-> cis-aconitate(3-) + H2O in the cytoplasm. citrate to cis-aconitate(3-), encoded by YALI0D09361g.
- cis-aconitate(3-) + H2O <-> isocitrate(3-) in the cytoplasm. cis-aconitate(3-) to isocitrate, encoded by YALI0D09361g.
- isocitrate(3-) -> glyoxylate + succinate in the cytoplasm. isocitrate lyase, encoded by YALI0C16885g.
- cis-aconitate(3-) <-> trans-aconitate(3-) in the cytoplasm. spontaneous cis-aconitate(3-) to trans-aconitate, no gene assigned. PMID 11329290.
- CMP + H2O -> ribose-5-phosphate + cytosine in the cytoplasm. CMP nucleosidase, no gene assigned. PMID 18846089.
- cytosine + H+ + H2O -> ammonium + uracil in the cytoplasm. cytosine deaminase, encoded by YALI0F22517g.
- 2-deoxy-D-ribose + ATP -> 2-deoxy-D-ribose 5-phosphate + ADP + H+ in the cytoplasm. deoxyribokinase, encoded by YALI0B14927g.
- phosphatidate + H2O <-> diglyceride + 2 H+ + phosphate in the cytoplasm. diacylglycerol pyrophosphate phosphatase, encoded by YALI0B14531g.
- diglyceride + phosphatidylcholine -> 1-acylglycerophosphocholine + triglyceride in the cytoplasm. phosphatidylcholine diacylglycerol acyltransferase, encoded by YALI0E16797g.
- (S)-dihydroorotate + oxygen -> hydrogen peroxide + orotate in the cytoplasm. dihydoorotic acid dehydrogenase, encoded by YALI0D18920g.
- dihydrofolic acid + H+ + NADPH -> THF + NADP(+) in the mitochondrion. dihydrofolate reductase, encoded by YALI0C12771g.
- 7,8-dihydroneopterin -> 2-amino-6-(hydroxymethyl)-7,8-dihydropteridin-4-ol + glycolaldehyde in the mitochondrion. dihydroneopterin aldolase, encoded by YALI0A02541g.
- 2-amino-6-(hydroxymethyl)-7,8-dihydropteridin-4-ol + ATP -> (2-amino-4-hydroxy-7,8-dihydropteridin-6-yl)methyl trihydrogen diphosphate + AMP + H+ in the mitochondrion. 2-amino-4-hydroxy-6-hydroxymethyldihydropteridine diphosphokinase, encoded by YALI0A02541g.
- (2-amino-4-hydroxy-7,8-dihydropteridin-6-yl)methyl trihydrogen diphosphate + 4-aminobenzoate -> 7,8-dihydropteroate + pyrophosphate in the mitochondrion. dihydropteroate synthase, encoded by YALI0A02541g.
- 2-amino-6-(hydroxymethyl)-7,8-dihydropteridin-4-ol + 4-aminobenzoate -> 7,8-dihydropteroate + H2O in the mitochondrion. dihydropteroate synthase, encoded by YALI0A02541g.
- 3-hydroxyacyl-CoA <-> trans-2,3-didehydroacyl-CoA + H2O in the endoplasmic reticulum. enoyl-CoA hydratase, encoded by YALI0F11935g.
- ATP + ethanolamine -> ADP + H+ + O-phosphoethanolamine in the cytoplasm. ethanolamine kinase, encoded by YALI0E16907g.
- ethyl acetate + H2O -> acetate + ethanol + H+ in the cytoplasm. ethyl acetate-hydrolyzing esterase, encoded by YALI0B07227g.
- (1->3)-beta-D-glucan + H2O -> D-glucose in the extracellular. exo-1,3-beta-glucan glucohydrase, encoded by YALI0E34155g or YALI0F05390g or YALI0B03564g or YALI0A07142g or YALI0C12056g or YALI0B17996g.
- farnesyl diphosphate + protein with CAAX motif at C terminal, X={Ser,Cys,Met,Ala} <-> farnesylated protein with AAX motif at C terminal, X={Ser,Cys,Met,Ala} in the endoplasmic reticulum. farnesyltransferase to proteins with CAAX motif at C-terminus, where X={ser,cys,Met,ala}, encoded by YALI0D14762g and YALI0B16126g.
- farnesylated protein with AAX motif at C terminal, X={Ser,Cys,Met,Ala} <-> farnesylated protein with hydroxyl C-terminal in the endoplasmic reticulum. C-terminal processing of farnesylated proteins I, encoded by YALI0F11033g.
- farnesylated protein with hydroxyl C-terminal <-> farnesylated protein with methylated C-terminal in the endoplasmic reticulum. C-terminal processing of farnesylated proteins II, encoded by YALI0E22913g.
- farnesyl diphosphate + protein with CAAX motif at C terminal, X={Leu,Phe} <-> geranylgeranylated protein with AAX motif at C terminal, X={Leu,Phe} in the endoplasmic reticulum. farnesyltransferase to proteins with CAAX motif at C-terminus, where X={ser,cys,Met,ala}, encoded by YALI0E09276g and YALI0B16126g.
- geranylgeranylated protein with AAX motif at C terminal, X={Leu,Phe} <-> geranylgeranylated protein with hydroxyl C-terminal in the endoplasmic reticulum. C-terminal processing of geranylgeranylated proteins I, encoded by YALI0F11033g.
- geranylgeranylated protein with hydroxyl C-terminal <-> geranylgeranylated protein with methylated C-terminal in the endoplasmic reticulum. C-terminal processing of geranylgeranylated proteins II, encoded by YALI0E22913g.
- 8 CoA + 8 NAD + NADPH + oleoyl-CoA + 8 oxygen + 8 H2O -> 9 acetyl-CoA + 7 H+ + 8 hydrogen peroxide + 8 NADH + NADP(+) in the peroxisome. fatty acid oxidation, encoded by (YALI0C23859g or YALI0D24750g or YALI0E06567g or YALI0E27654g or YALI0E32835g or YALI0F10857g) and YALI0E18568g and YALI0E15378g and YALI0F22121g and YALI0C03003g.
- 8 CoA + 8 NAD + oleoyl-CoA + 7 oxygen + 8 H2O -> 9 acetyl-CoA + 8 H+ + 7 hydrogen peroxide + 8 NADH in the peroxisome. fatty acid oxidation, encoded by (YALI0C23859g or YALI0D24750g or YALI0E06567g or YALI0E27654g or YALI0E32835g or YALI0F10857g) and YALI0E18568g and YALI0E15378g and YALI0F22121g.
- 8 CoA + 8 NAD + 2 NADPH + octadec-9-ynoyl-CoA + 8 oxygen + 8 H2O -> 9 acetyl-CoA + 6 H+ + 8 hydrogen peroxide + 8 NADH + 2 NADP(+) in the peroxisome. fatty acid oxidation, encoded by (YALI0C23859g or YALI0D24750g or YALI0E06567g or YALI0E27654g or YALI0E32835g or YALI0F10857g) and YALI0E18568g and YALI0E15378g and YALI0F22121g and YALI0C03003g.
- 8 CoA + 8 NAD + NADPH + octadec-9-ynoyl-CoA + 7 oxygen + 8 H2O -> 9 acetyl-CoA + 7 H+ + 7 hydrogen peroxide + 8 NADH + NADP(+) in the peroxisome. fatty acid oxidation, encoded by (YALI0C23859g or YALI0D24750g or YALI0E06567g or YALI0E27654g or YALI0E32835g or YALI0F10857g) and YALI0E18568g and YALI0E15378g and YALI0F22121g and YALI0C03003g.
- 8 CoA + 8 NAD + octadec-9-ynoyl-CoA + 6 oxygen + 8 H2O -> 9 acetyl-CoA + 8 H+ + 6 hydrogen peroxide + 8 NADH in the peroxisome. fatty acid oxidation, encoded by (YALI0C23859g or YALI0D24750g or YALI0E06567g or YALI0E27654g or YALI0E32835g or YALI0F10857g) and YALI0E18568g and YALI0E15378g and YALI0F22121g.
- ATP + cerotate + CoA <-> AMP + pyrophosphate + hexacosanoyl-CoA in the peroxisome. fatty-acid--CoA ligase (n-C26:0), encoded by YALI0E16016g.
- hexacosanoyl-CoA + oxygen -> hydrogen peroxide + trans-hexacos-2-enoyl-CoA in the peroxisome. acyl-CoA oxidase (hexacanoyl-CoA), encoded by YALI0E32835g or YALI0E06567g or YALI0D24750g or YALI0C23859g or YALI0E27654g or YALI0F10857g.
- trans-hexacos-2-enoyl-CoA + H2O <-> (S)-3-hydroxyhexacosanoyl-CoA in the peroxisome. 3-hydroxyacyl-CoA dehydratase (3-hydroxyhexacosyl-CoA), encoded by YALI0E15378g.
- (S)-3-hydroxyhexacosanoyl-CoA + NAD <-> 3-oxohexacosanoyl-CoA + H+ + NADH in the peroxisome. 3-hydroxyacyl-CoA dehydrogenase (3-oxohexacosyl-CoA), encoded by YALI0E15378g.
- 3-oxohexacosanoyl-CoA + CoA -> acetyl-CoA + tetracosanoyl-CoA in the peroxisome. acetyl-CoA acyltransferase (tetracosanoyl-CoA), encoded by YALI0E18568g.
- 3 CoA + 3 NAD + 3 oxygen + tetracosanoyl-CoA + 3 H2O -> 3 acetyl-CoA + 3 H+ + 3 hydrogen peroxide + 3 NADH + stearoyl-CoA in the peroxisome. fatty acid oxidation (tetradecansoyl-CoA), encoded by YALI0E15378g and YALI0E18568g and (YALI0E32835g or YALI0E06567g or YALI0D24750g or YALI0C23859g or YALI0E27654g or YALI0F10857g).
- oxygen + stearoyl-CoA -> hydrogen peroxide + trans-octadec-2-enoyl-CoA in the peroxisome. acyl-CoA oxidase (octadecanoyl-CoA), encoded by YALI0E32835g or YALI0E06567g or YALI0D24750g or YALI0C23859g or YALI0E27654g or YALI0F10857g.
- stearoyl-CoA + H2O -> CoA + H+ + stearate in the peroxisome. peroxisomal acyl-CoA thioesterase, encoded by YALI0F14729g.
- ATP + CoA + lignoceric acid <-> AMP + pyrophosphate + tetracosanoyl-CoA in the peroxisome. fatty-acid--CoA ligase (n-C24:0), encoded by YALI0E16016g.
- tetracosanoyl-CoA + H2O -> CoA + H+ + lignoceric acid in the peroxisome. peroxisomal acyl-CoA thioesterase, encoded by YALI0F14729g.
- ATP + CoA + myristoleate <-> AMP + pyrophosphate + tetradecenoyl-CoA in the peroxisome. fatty-acid--CoA ligase (tetradecenoate), encoded by YALI0D17864g.
- 6 CoA + 6 NAD + 5 oxygen + tetradecenoyl-CoA + 6 H2O -> 7 acetyl-CoA + 6 H+ + 5 hydrogen peroxide + 6 NADH in the peroxisome. fatty acid oxidation, encoded by (YALI0C23859g or YALI0D24750g or YALI0E06567g or YALI0E27654g or YALI0E32835g or YALI0F10857g) and YALI0E18568g and YALI0E15378g and YALI0F22121g.
- 6 CoA + 6 NAD + NADPH + 6 oxygen + tetradecenoyl-CoA + 6 H2O -> 7 acetyl-CoA + 5 H+ + 6 hydrogen peroxide + 6 NADH + NADP(+) in the peroxisome. fatty acid oxidation, encoded by (YALI0C23859g or YALI0D24750g or YALI0E06567g or YALI0E27654g or YALI0E32835g or YALI0F10857g) and YALI0E18568g and YALI0E15378g and YALI0F22121g and YALI0C03003g.
- ATP + D-galactose -> ADP + alpha-D-galactose 1-phosphate + H+ in the cytoplasm. galactokinase, encoded by YALI0C13090g.
- alpha-D-galactose 1-phosphate + H+ + UTP <-> pyrophosphate + UDP-D-galactose in the cytoplasm. galactose-1-phosphate uridylyltransferase, encoded by YALI0F23947g.
- UDP-D-glucose <-> UDP-D-galactose in the cytoplasm. UDPglucose 4-epimerase, encoded by YALI0E26829g.
- alpha-D-galactose 1-phosphate + UDP-D-glucose <-> D-glucose 1-phosphate + UDP-D-galactose in the cytoplasm. UDPglucose--hexose-1-phosphate uridylyltransferase, encoded by YALI0F23947g.
- D-glucose 1-phosphate + H+ + UTP <-> pyrophosphate + UDP-D-glucose in the cytoplasm. UTP-glucose-1-phosphate uridylyltransferase, encoded by YALI0A02310g.
- D-glucose 6-phosphate + UDP-D-glucose -> alpha,alpha-trehalose 6-phosphate + H+ + UDP in the cytoplasm. alpha,alpha-trehalose-phosphate synthase (UDP-forming), encoded by YALI0E14685g and YALI0E31086g.
- alpha,alpha-trehalose 6-phosphate + H2O -> alpha,alpha-trehalose + phosphate in the cytoplasm. trehalose-phosphatase, encoded by YALI0D14476g.
- alpha,alpha-trehalose + H2O <-> 2 D-glucose in the cytoplasm. alpha,alpha-trehalase, encoded by YALI0D15598g.
- D-glucose + H+ + NADPH -> D-glucitol + NADP(+) in the cytoplasm. D-sorbitol reductase, encoded by YALI0D07634g.
- D-glucitol + NAD -> D-fructose + H+ + NADH in the cytoplasm. D-sorbitol dehydrogenase (D-fructose producing), encoded by YALI0D01738g or YALI0C06171g or YALI0E12463g or YALI0A15147g or YALI0F25003g or YALI0F08129g or YALI0B08404g or YALI0E19921g or YALI0F29623g.
- ATP + D-fructose -> ADP + D-fructose 6-phosphate + H+ in the cytoplasm. hexokinase (D-fructose:ATP), encoded by YALI0B22308g.
- ATP + D-glucose -> ADP + D-glucose 6-phosphate + H+ in the cytoplasm. hexokinase (D-glucose:ATP), encoded by YALI0E20207g or YALI0B22308g or YALI0E15488g.
- D-glucose 6-phosphate -> 1D-myo-inositol 1-phosphate in the cytoplasm. myo-inositol-1-phosphate synthase, encoded by YALI0B04312g.
- 1D-myo-inositol 1-phosphate + H2O -> myo-inositol + phosphate in the cytoplasm. myo-inositol 1-phosphatase, encoded by YALI0D04378g.
- D-glucose 1-phosphate <-> D-glucose 6-phosphate in the cytoplasm. phosphoglucomutase, encoded by YALI0E02090g or YALI0E02244g.
- UDP-D-glucose + H2O -> amylose + H+ + UDP in the cytoplasm. glycogen (starch) synthase, encoded by YALI0C21065g and YALI0F18502g.
- amylose -> glycogen + H2O in the cytoplasm. 1,4-alpha-glucan branching enzyme, encoded by YALI0C06798g.
- glycogen + H2O -> D-glucose in the cytoplasm. glucan 1,4-alpha-glucosidase, encoded by YALI0A19074g.
- glycogen + phosphate -> D-glucose 1-phosphate in the cytoplasm. glycogen phosphorylase, encoded by YALI0F04169g.
- ergosterol + UDP-D-glucose -> ergosterol 3-beta-D-glucoside + H+ + UDP in the cytoplasm. UDP-glucose:ergosterol glucosyltransferase, encoded by YALI0D18403g.
- glycogen + H2O -> D-glucose in the vacuole. glucan 1,4-alpha-glucosidase, vacuole, encoded by YALI0E05203g.
- sn-glycero-3-phosphocholine + H2O -> choline + H+ + glycerol 3-phosphate in the cytoplasm. glycerophosphodiester phosphodiesterase (glycerophosphocholine), encoded by YALI0E32791g.
- ATP + choline <-> ADP + choline phosphate + H+ in the cytoplasm. choline kinase, encoded by YALI0E16907g.
- glycan G13045 <-> glycan G13046 in the endoplasmic reticulum. GPI-anchor assembly, step 11, deacylation reaction as part of glycosylation, encoded by YALI0B10043g or YALI0F30767g or YALI0F03927g.
- 6-(N-acetyl-alpha-D-glucosaminyl)-1-phosphatidyl-1D-myo-inositol + H2O <-> 6-(alpha-D-glucosaminyl)-1-phosphatidyl-1D-myo-inositol + acetate + H+ in the endoplasmic reticulum. GPI-anchor assembly, step 2, encoded by YALI0E21934g.
- 6-(alpha-D-glucosaminyl)-1-phosphatidyl-1D-myo-inositol + palmitoyl-CoA <-> 6-(alpha-D-glucosaminyl)-O-acyl-1-phosphatidyl-1D-myo-inositol + CoA in the endoplasmic reticulum. acylation of GPI inositol at 2 position, GPI-anchor assembly, step 3, encoded by YALI0C23793g.
- 6-(alpha-D-glucosaminyl)-O-acyl-1-phosphatidyl-1D-myo-inositol + dolichyl D-mannosyl phosphate <-> 6-O-[alpha-D-mannosyl-(1->4)-alpha-D-glucosaminyl]-O-acyl-1-phosphatidyl-1D-myo-inositol + dolichyl phosphate in the endoplasmic reticulum. GPI-anchor assembly, step 5, encoded by YALI0A20922g and YALI0E17391g.
- 6-O-[alpha-D-mannosyl-(1->4)-alpha-D-glucosaminyl]-O-acyl-1-phosphatidyl-1D-myo-inositol + phosphatidylethanolamine <-> 6-O-{2-O-[(2-aminoethyl)phosphoryl]-alpha-D-mannosyl-(1->4)-alpha-D-glucosaminyl}-O-acyl-1-phosphatidyl-1D-myo-inositol in the endoplasmic reticulum. GPI-anchor assembly, step 6, encoded by YALI0F20570g.
- 6-O-{2-O-[(2-aminoethyl)phosphoryl]-alpha-D-mannosyl-(1->4)-alpha-D-glucosaminyl}-O-acyl-1-phosphatidyl-1D-myo-inositol + dolichyl D-mannosyl phosphate <-> 6-O-{alpha-D-mannosyl-(1->6)-2-O-[(2-aminoethyl)phosphoryl]-alpha-D-mannosyl-(1->4)-alpha-D-glucosaminyl}-O-acyl-1-phosphatidyl-1D-myo-inositol + dolichyl phosphate in the endoplasmic reticulum. GPI-anchor assembly, step 7, encoded by YALI0F11649g.
- 6-O-{alpha-D-mannosyl-(1->6)-2-O-[(2-aminoethyl)phosphoryl]-alpha-D-mannosyl-(1->4)-alpha-D-glucosaminyl}-O-acyl-1-phosphatidyl-1D-myo-inositol + dolichyl D-mannosyl phosphate <-> 6-O-{alpha-D-mannosyl-(1->2)-alpha-D-mannosyl-(1->6)-2-O-[(2-aminoethyl)phosphoryl]-alpha-D-mannosyl-(1->4)-alpha-D-glucosaminyl}-O-acyl-1-phosphatidyl-1D-myo-inositol in the endoplasmic reticulum. GPI-anchor assembly, step 8, encoded by YALI0D04202g.
- 6-O-{alpha-D-mannosyl-(1->2)-alpha-D-mannosyl-(1->6)-2-O-[(2-aminoethyl)phosphoryl]-alpha-D-mannosyl-(1->4)-alpha-D-glucosaminyl}-O-acyl-1-phosphatidyl-1D-myo-inositol + phosphatidylethanolamine <-> 6-[6-(2-aminoethylphosphoryl)-alpha-mannosyl-(1->6)-2-(2-aminoethylphosphoryl)-alpha-mannosyl-(1->6)-alpha-2-(2-aminoethylphosphoryl)mannosyl-(1->4)-alpha-glucosaminyl]-O-acyl-1-phosphatidyl-1D-myo-inositol + diglyceride in the endoplasmic reticulum. GPI-anchor assembly, step 9, encoded by YALI0E03960g or YALI0E12089g.
- CDP-choline + diglyceride -> CMP + phosphatidylcholine in the endoplasmic reticulum. cholinephosphotransferase, encoded by YALI0C10989g.
- dolichyl D-mannosyl phosphate <-> dolichyl phosphate + H+ + mannan in the endoplasmic reticulum. dolichyl-phosphate-mannose--protein mannosyltransferase, encoded by YALI0E05929g or (YALI0E15081g and YALI0C23364g).
- GTP + H2O -> 7,8-dihydroneopterin 3'-triphosphate + formate + H+ in the cytoplasm. GTP cyclohydrolase I, encoded by YALI0A10310g.
- 7,8-dihydroneopterin 3'-triphosphate + 3 H2O -> 7,8-dihydroneopterin + 2 H+ + 3 phosphate in the cytoplasm. alkaline phosphatase (dihydroneopterin), encoded by YALI0F16709g.
- 7,8-dihydroneopterin 3'-triphosphate + H2O -> 7,8-dihydroneopterin 3'-phosphate + pyrophosphate + H+ in the cytoplasm. dihydroneopterin triphosphate pyrophosphatase, no gene assigned. PMID 18846089.
- 7,8-dihydroneopterin 3'-phosphate + H2O -> 7,8-dihydroneopterin + phosphate in the cytoplasm. dihydroneopterin monophosphate dephosphorylase, encoded by YALI0E33495g.
- GTP + 3 H2O -> 2,5-diamino-4-hydroxy-6-(5-phosphoribosylamino)pyrimidine + pyrophosphate + formate + 2 H+ in the cytoplasm. GTP cyclohydrolase II, encoded by YALI0E02288g.
- 2,5-diamino-4-hydroxy-6-(5-phosphoribosylamino)pyrimidine + H+ + NADPH -> 2,5-diamino-6-(5-phosphono)ribitylamino-4(3H)-pyrimidinone + NADP(+) in the cytoplasm. 2,5-diamino-6-ribosylamino-4(3H)-pyrimidinone 5'-phosphate reductase (NADPH), encoded by YALI0D06501g.
- 2,5-diamino-6-(5-phosphono)ribitylamino-4(3H)-pyrimidinone + H+ + H2O -> 5-amino-6-(5-phosphoribitylamino)uracil + ammonium in the cytoplasm. 2,5-diamino-6-ribitylamino-4(3H)-pyrimidinone 5'-phosphate deaminase, encoded by YALI0F12199g.
- 5-amino-6-(5-phosphoribitylamino)uracil + H2O -> 5-amino-6-(D-ribitylamino)uracil + phosphate in the cytoplasm. pyrimidine phosphatase, no gene assigned. PMID 18846089.
- GTP + 2 H2O -> GMP + 2 H+ + 2 phosphate in the cytoplasm. GTP diphosphohydrolase, encoded by YALI0C19712g.
- ATP + D-mannose -> ADP + D-mannose 6-phosphate + H+ in the cytoplasm. hexokinase (D-mannose:ATP), encoded by YALI0B22308g.
- D-mannose 1-phosphate <-> D-mannose 6-phosphate in the cytoplasm. phosphomannomutase, encoded by YALI0D13112g.
- ATP + L-histidine + tRNA(His), mitchondrial -> AMP + pyrophosphate + His-tRNA(His) in the mitochondrion. histidyl-tRNA synthetase, encoded by YALI0E13123g.
- His-tRNA(His) -> protein in the mitochondrion. protein production, no gene assigned.
- hydrogen peroxide + TRX1 -> 2 H2O + YLR043C disulphide in the peroxisome. hydrogen peroxide reductase (thioredoxin), encoded by YALI0E25091g and YALI0F01496g.
- (R)-S-lactoylglutathione + H2O -> (R)-lactate + glutathione + H+ in the mitochondrion. hydroxyacylglutathione hydrolase, encoded by YALI0D06974g.
- (R)-lactate + 2 ferricytochrome c -> 2 ferrocytochrome c + pyruvate in the mitochondrion. (R)-lactate:ferricytochrome-c 2-oxidoreductase, encoded by YALI0C06446g and YALI0D09273g.
- 2 ferrocytochrome c + hydrogen peroxide -> 2 ferricytochrome c + 2 H2O in the mitochondrion. ferrocytochrome-c:hydrogen-peroxide oxidoreductase, encoded by YALI0D09273g and YALI0F20504g.
- 2 glutathione + hydrogen peroxide <-> glutathione disulfide + 2 H2O in the mitochondrion. glutathione peroxidase, mitochondria, encoded by YALI0F21219g.
- glutathione disulfide + H+ + NADPH -> 2 glutathione + NADP(+) in the mitochondrion. glutathione oxidoreductase, encoded by YALI0E18029g and YALI0F21219g.
- pyrophosphate + H2O -> H+ + 2 phosphate in the cytoplasm. inorganic diphosphatase, encoded by YALI0F13541g.
- pyrophosphate + H2O -> H+ + 2 phosphate in the mitochondrion. inorganic diphosphatase, encoded by YALI0F13541g.
- isoamyl acetate + H2O -> acetate + H+ + isoamylol in the cytoplasm. isoamyl acetate-hydrolyzing esterase, encoded by YALI0B07227g.
- isobutyl acetate + H2O -> acetate + H+ + isobutanol in the cytoplasm. isobutyl acetate-hydrolyzing esterase, encoded by YALI0B07227g.
- ATP + L-isoleucine + tRNA(Ile), mitchondrial -> AMP + pyrophosphate + Ile-tRNA(Ile) in the mitochondrion. isoleucyl-tRNA synthetase, encoded by YALI0C10780g.
- Ile-tRNA(Ile) -> protein in the mitochondrion. protein production, no gene assigned.
- ATP + CoA + itaconate(2-) <-> ADP + itaconyl-CoA + phosphate in the mitochondrion. itaconate-CoA ligase (ADP-forming), encoded by YALI0D04741g and YALI0E24013g.
- L-allothreonine -> acetaldehyde + L-glycine in the cytoplasm. L-allo-threonine aldolase, encoded by YALI0A21417g.
- L-glutamic 5-semialdehyde <-> 1-pyrroline-5-carboxylate + H+ + H2O in the mitochondrion. L-glutamate 5-semialdehyde dehydratase, no gene assigned. PMID 18846089.
- 1-pyrroline-5-carboxylate + NAD + 2 H2O -> H+ + L-glutamate + NADH in the mitochondrion. 1-pyrroline-5-carboxylate dehydrogenase, no gene assigned. PMID 387737.
- NAD + trans-4-hydroxy-L-proline -> 1-pyrroline-3-hydroxy-5-carboxylic acid + 2 H+ + NADH in the mitochondrion. L-hydroxyproline dehydrogenase (NAD), encoded by YALI0B09647g.
- 1-pyrroline-3-hydroxy-5-carboxylic acid + 2 H+ + NADH -> NAD + trans-4-hydroxy-L-proline in the cytoplasm. L-hydroxyproline reductase (NAD), encoded by YALI0B14399g.
- 1-pyrroline-3-hydroxy-5-carboxylic acid + 2 H+ + NADPH -> NADP(+) + trans-4-hydroxy-L-proline in the cytoplasm. L-hydroxyproline reductase (NADP), encoded by YALI0B14399g.
- L-glucitol + NAD -> H+ + L-sorbose + NADH in the cytoplasm. L-sorbitol dehydrogenase (L-sorbose-producing), encoded by YALI0D01738g or YALI0C06171g or YALI0E12463g or YALI0A15147g or YALI0F25003g or YALI0F08129g or YALI0B08404g or YALI0E19921g or YALI0F29623g.
- L-threonine -> 2-oxobutanoate + ammonium in the mitochondrion. L-threonine deaminase, encoded by YALI0D02497g.
- 2-oxobutanoate + CoA + NAD -> CO2 + NADH + propionyl-CoA in the mitochondrion. 2-oxobutanoate dehydrogenase, no gene assigned. PMID 8136709.
- (S)-2,3-epoxysqualene -> lanosterol in the cytoplasm. lanosterol synthase, encoded by YALI0F04378g.
- 2 H+ + lanosterol + 3 NADH + 3 oxygen -> 4,4-dimethyl-5alpha-cholesta-8,14,24-trien-3beta-ol + formate + 3 NAD + 4 H2O in the cytoplasm. cytochrome P450 lanosterol 14-alpha-demethylase (NAD), encoded by YALI0B05126g and (YALI0D11330g or YALI0D04983g) and YALI0D12122g.
- 4,4-dimethyl-5alpha-cholesta-8,14,24-trien-3beta-ol + H+ + NADPH -> 14-demethyllanosterol + NADP(+) in the cytoplasm. C-14 sterol reductase, encoded by YALI0B23298g.
- 14-demethyllanosterol + 3 H+ + 3 NADPH + 3 oxygen -> 4beta-methylzymosterol-4alpha-carboxylic acid + 3 NADP(+) + 4 H2O in the cytoplasm. C-4 sterol methyl oxidase (4,4-dimethylzymosterol), encoded by YALI0F11297g.
- 4beta-methylzymosterol-4alpha-carboxylic acid + NAD -> 3-dehydro-4-methylzymosterol + CO2 + H+ + NADH in the cytoplasm. C-3 sterol dehydrogenase (4-methylzymosterol), encoded by YALI0C22165g.
- 3-dehydro-4-methylzymosterol + H+ + NADPH -> 4alpha-methylzymosterol + NADP(+) in the cytoplasm. C-3 sterol keto reductase (4-methylzymosterol), encoded by YALI0B17644g.
- 2 H+ + lanosterol + 3 NADPH + 3 oxygen -> 4,4-dimethyl-5alpha-cholesta-8,14,24-trien-3beta-ol + formate + 3 NADP(+) + 4 H2O in the cytoplasm. cytochrome P450 lanosterol 14-alpha-demethylase (NADP), encoded by YALI0B05126g and YALI0D04422g.
- ATP + L-leucine + tRNA(Leu), mitchondrial -> AMP + pyrophosphate + Leu-tRNA(Leu) in the mitochondrion. leucyl-tRNA synthetase, encoded by YALI0F02299g.
- Leu-tRNA(Leu) -> protein in the mitochondrion. protein production, no gene assigned.
- leukotriene A4 + H2O <-> (5S,6S)-di-HETE in the cytoplasm. leukotriene A4 hydrolase, encoded by YALI0F00396g.
- leukotriene A4 + H2O <-> (5S,6S)-di-HETE in the nucleus. leukotriene A4 hydrolase, encoded by YALI0F00396g.
- leukotriene A4 + H2O <-> Delta(6)-trans,Delta(8)-cis-leukotriene B4 in the cytoplasm. leukotriene A4 hydrolase, encoded by YALI0F00396g.
- leukotriene A4 + H2O <-> Delta(6)-trans,Delta(8)-cis-leukotriene B4 in the nucleus. leukotriene A4 hydrolase, encoded by YALI0F00396g.
- leukotriene A4 + H2O <-> leukotriene B4 in the cytoplasm. leukotriene A4 hydrolase, encoded by YALI0F00396g.
- leukotriene A4 + H2O <-> leukotriene B4 in the nucleus. leukotriene A4 hydrolase, encoded by YALI0F00396g.
- ATP + L-lysine + tRNA(Lys), mitchondrial -> AMP + pyrophosphate + Lys-tRNA(Lys) in the mitochondrion. lysyl-tRNA synthetase, encoded by YALI0D23639g.
- Lys-tRNA(Lys) -> protein in the mitochondrion. protein production, no gene assigned.
- D-mannose 1-phosphate + GTP + H+ -> pyrophosphate + GDP-alpha-D-mannose in the cytoplasm. mannose-1-phosphate guanylyltransferase, encoded by YALI0C06490g.
- GDP-alpha-D-mannose + N,N'-diacetylchitobiosyldiphosphodolichol <-> beta-D-mannosyldiacetylchitobiosyldiphosphodolichol in the cytoplasm. beta-1,4 mannosyltransferase, encoded by YALI0E34133g.
- ATP + L-methionine + tRNA(Met), mitchondrial -> AMP + pyrophosphate + Met-tRNA(Met) in the mitochondrion. methionyl-tRNA synthetase, encoded by YALI0D03619g.
- Met-tRNA(Met) -> protein in the mitochondrion. protein production, no gene assigned.
- (R)-mevalonate + ATP -> (R)-5-phosphomevalonic acid + ADP + H+ in the cytoplasm. mevalonate kinase (atp), encoded by YALI0B16038g.
- (R)-mevalonate + GTP -> (R)-5-phosphomevalonic acid + GDP + H+ in the cytoplasm. mevalonate kinase (gtp), encoded by YALI0B16038g.
- H+ + 2 N-formyl-L-tyrosine + NADPH -> N,N'-diformyldityrosine + NADP(+) in the cytoplasm. N-formyltyrosine oxidase, encoded by YALI0D04422g and (YALI0B21824g or YALI0E14509g).
- NAD + H2O -> AMP + 2 H+ + NMN in the peroxisome. NAD diphosphatase, encoded by YALI0F08283g.
- ATP + NAD -> ADP + H+ + NADP(+) in the cytoplasm. NAD kinase, encoded by YALI0E23991g or YALI0E27874g.
- ATP + NAD -> ADP + H+ + NADP(+) in the mitochondrion. NAD kinase, encoded by YALI0E17963g.
- NAD + H2O -> ADP-ribose + H+ + nicotinamide in the cytoplasm. NAD nucleosidase, no gene assigned. PMID 18846089.
- NAD + H2O <-> ADP-ribose + H+ + nicotinamide in the nucleus. NAD nucleosidase nuclear, encoded by YALI0D20724g or YALI0D02145g or YALI0F11583g.
- ammonium + ATP + deamido-NAD(+) -> AMP + pyrophosphate + H+ + NAD in the nucleus. NAD synthase (nh3), encoded by YALI0A20108g.
- ATP + NADH <-> ADP + H+ + NADPH in the cytoplasm. NADH kinase, encoded by YALI0E23991g or YALI0E27874g.
- ATP + NADH <-> ADP + H+ + NADPH in the mitochondrion. NADH kinase mitochondrial, encoded by YALI0E23991g or YALI0E27874g.
- MAK31 + MAK10 + MAK3 <-> MAK10:MAK3:MAK31 in the cytoplasm. NatC complex assembly, encoded by YALI0F08591g and YALI0C11539g. PMID 11274203.
- nicotinamide + H2O <-> ammonium + nicotinate in the mitochondrion. nicotinamidase, encoded by YALI0A21153g.
- PRPP + H+ + nicotinate -> pyrophosphate + nicotinic acid D-ribonucleotide in the mitochondrion. NAPRtase, encoded by YALI0B00220g.
- ATP + H+ + nicotinic acid D-ribonucleotide -> deamido-NAD(+) + pyrophosphate in the mitochondrion. nicotinate-nucleotide adenylyltransferase, encoded by YALI0E25652g.
- ATP + H+ + NMN <-> pyrophosphate + NAD in the nucleus. nicotinamide-nucleotide adenylyltransferase, encoded by YALI0E25652g.
- PRPP + 2 H+ + quinolinate(2-) -> CO2 + pyrophosphate + nicotinic acid D-ribonucleotide in the mitochondrion. nicotinate-nucleotide diphosphorylase (carboxylating), encoded by YALI0E07073g.
- ADP + H2O -> AMP + H+ + phosphate in the cytoplasm. nucleoside-diphosphatase (ADP), encoded by YALI0C19712g.
- GDP + H2O -> GMP + H+ + phosphate in the cytoplasm. nucleoside-diphosphatase (GDP), encoded by YALI0C19712g.
- GDP + H2O -> GMP + H+ + phosphate in the Golgi. nucleoside-diphosphatase (GDP), Golgi, encoded by YALI0C17941g.
- UDP + H2O -> H+ + phosphate + UMP in the cytoplasm. nucleoside-diphosphatase (UDP), encoded by YALI0C19712g.
- ATP + UDP <-> ADP + UTP in the cytoplasm. nucleoside-diphosphate kinase (ATP:UDP), encoded by YALI0F09229g.
- ammonium + ATP + UTP -> ADP + CTP + 2 H+ + phosphate in the cytoplasm. CTP synthase (NH3), encoded by YALI0B05368g.
- UTP + 2 H2O -> 2 H+ + 2 phosphate + UMP in the cytoplasm. UTP diphosphohydrolase, encoded by YALI0C19712g.
- GTP + H2O -> GDP + H+ + phosphate in the cytoplasm. nucleoside-triphosphatase (GTP), no gene assigned. PMID 18846089.
- dolichyl D-mannosyl phosphate + secretory protein with appropriate seryl or threonyl group <-> O-mannosylated protein in the endoplasmic reticulum. O-glycosylation of proteins by PMT1:PMT2, encoded by YALI0E15081g and YALI0C23364g.
- H+ + orotidine 5'-(dihydrogen phosphate) -> CO2 + UMP in the cytoplasm. orotidine-5'-phosphate decarboxylase, encoded by YALI0F21527g.
- ATP + H+ + pantetheine 4'-phosphate -> 3'-dephospho-CoA + pyrophosphate in the mitochondrion. panthetheine-phosphate adenylyltransferase, no gene assigned. PMID 18846089.
- 3'-dephospho-CoA + ATP -> ADP + CoA + H+ in the mitochondrion. dephospho-CoA kinase, no gene assigned. PMID 18846089.
- ATP + L-phenylalanine + tRNA(Phe), mitchondrial -> AMP + pyrophosphate + Phe-tRNA(Phe) in the mitochondrion. phenylalanyl-tRNA synthetase, encoded by YALI0C18535g.
- Phe-tRNA(Phe) -> protein in the mitochondrion. protein production, no gene assigned.
- phosphatidylglycerol + H2O <-> diglyceride + glycerol 3-phosphate in the lipid particle. phosphatidyl glycerol phospholipase C, encoded by YALI0F08217g.
- acyl-CoA + diglyceride <-> CoA + 4 H+ + triglyceride in the lipid particle. diacylglycerol acyltransferase, encoded by YALI0E32769g.
- acyl-CoA + glycerol 3-phosphate <-> 1-acyl-sn-glycerol 3-phosphate + CoA + 2 H+ in the lipid particle. glycerol-3-phosphate/dihydroxyacetone phosphate acyltransferase, encoded by YALI0C00209g.
- 1-acyl-sn-glycerol 3-phosphate + acyl-CoA <-> CoA + 4 H+ + phosphatidate in the lipid particle. 1-acyl-sn-gylcerol-3-phosphate acyltransferase, encoded by YALI0E18964g.
- phosphatidylethanolamine + S-adenosyl-L-methionine -> H+ + phosphatidyl-N-methylethanolamine + S-adenosyl-L-homocysteine in the endoplasmic reticulum. phosphatidylethanolamine methyltransferase, encoded by YALI0E06061g.
- 1-phosphatidyl-1D-myo-inositol 4,5-bisphosphate + H2O -> 1-phosphatidyl-1D-myo-inositol 4-phosphate + 2 H+ + phosphate in the cytoplasm. phosphatidylinositol 4,5-bisphosphate 5-phosphatase, encoded by YALI0D06413g.
- 1-phosphatidyl-1D-myo-inositol 4-phosphate + H2O <-> 1-phosphatidyl-1D-myo-inositol + 2 H+ + phosphate in the cytoplasm. polyphosphatidylinositol phosphatase, encoded by YALI0D06413g.
- 1-phosphatidyl-1D-myo-inositol 3-phosphate + H2O <-> 1-phosphatidyl-1D-myo-inositol + 2 H+ + phosphate in the cytoplasm. phosphatidylinositol 3-phosphate phosphatase, encoded by YALI0E23738g or YALI0D06413g.
- 1-phosphatidyl-1D-myo-inositol + ATP + H+ <-> 1-phosphatidyl-1D-myo-inositol 4-phosphate + ADP in the cytoplasm. type II phosphatidylinositol 4-kinase, encoded by YALI0A02453g.
- 1-phosphatidyl-1D-myo-inositol 4,5-bisphosphate + H2O <-> 1-phosphatidyl-1D-myo-inositol 4-phosphate + 2 H+ + phosphate in the endoplasmic reticulum. phosphatidylinositol 4,5-bisphosphate 5-phosphatase, encoded by YALI0F12177g.
- 1-phosphatidyl-1D-myo-inositol 4-phosphate + H2O <-> 1-phosphatidyl-1D-myo-inositol + 2 H+ + phosphate in the endoplasmic reticulum. phosphatidylinositol phosphate phosphatase, encoded by YALI0D05995g.
- 1-phosphatidyl-1D-myo-inositol 3-phosphate + H2O <-> 1-phosphatidyl-1D-myo-inositol + 2 H+ + phosphate in the endoplasmic reticulum. phosphatidylinositol phosphate phosphatase, encoded by YALI0D05995g.
- 1-phosphatidyl-1D-myo-inositol + ATP + H+ <-> 1-phosphatidyl-1D-myo-inositol 4-phosphate + ADP in the Golgi. phosphatidylinositol 4-kinase, encoded by YALI0B02376g.
- 1-phosphatidyl-1D-myo-inositol + ATP + H+ -> 1-phosphatidyl-1D-myo-inositol 4-phosphate + ADP in the nucleus. phosphatidylinositol 4-kinase, encoded by YALI0B02376g.
- 1-phosphatidyl-1D-myo-inositol 4-phosphate + ATP + H+ <-> 1-phosphatidyl-1D-myo-inositol 4,5-bisphosphate + ADP in the nucleus. phosphatidylinositol-4-phosphate 5-kinase, encoded by YALI0F23573g.
- 1-phosphatidyl-1D-myo-inositol 4,5-bisphosphate + H2O -> 1D-myo-inositol 1,4,5-trisphosphate + diglyceride in the nucleus. phospholipase C, encoded by YALI0C04180g.
- 1D-myo-inositol 1,4,5-trisphosphate + ATP + H+ -> 1D-myo-inositol 1,4,5,6-tetrakisphosphate + ADP in the nucleus. inositol-1,4,5-triphosphate 6-kinase, nucleus, encoded by YALI0B11286g.
- 1D-myo-inositol 1,4,5,6-tetrakisphosphate + ATP + H+ -> ADP + myo-inositol 1,3,4,5,6-pentakisphosphate in the nucleus. inositol-1,4,5,6- tetrakisphosphate 3-kinase, nucleus, encoded by YALI0B11286g.
- ATP + H+ + myo-inositol 1,3,4,5,6-pentakisphosphate -> ADP + myo-inositol hexakisphosphate in the nucleus. inositol-1,3,4,5,6-pentakisphosphate 2-kinase, encoded by YALI0E07161g.
- 1D-myo-inositol 1,4,5-trisphosphate + ATP + H+ -> 1D-myo-inositol 1,3,4,5-tetrakisphosphate + ADP in the nucleus. inositol-1,4,5-trisphosphate 3-kinase, nucleus, encoded by YALI0B11286g.
- 1D-myo-inositol 1,3,4,5-tetrakisphosphate + ATP + H+ -> ADP + myo-inositol 1,3,4,5,6-pentakisphosphate in the nucleus. inositol-1,3,4,5-triphosphate 6-kinase, nucleus, encoded by YALI0B11286g.
- 1-phosphatidyl-1D-myo-inositol 3,5-bisphosphate + H2O <-> 1-phosphatidyl-1D-myo-inositol 3-phosphate + 2 H+ + phosphate in the mitochondrion. phosphatidylinositol phosphate phosphatase, encoded by YALI0D05995g.
- 1-phosphatidyl-1D-myo-inositol 3,5-bisphosphate + H2O <-> 1-phosphatidyl-1D-myo-inositol 3-phosphate + 2 H+ + phosphate in the endoplasmic reticulum. phosphatidylinositol phosphate phosphatase, encoded by YALI0D05995g.
- phosphatidyl-L-serine -> CO2 + phosphatidylethanolamine in the Golgi. phosphatidylserine decarboxylase, encoded by YALI0D03480g.
- phosphatidyl-L-serine -> CO2 + phosphatidylethanolamine in the vacuole. phosphatidylserine decarboxylase, encoded by YALI0D03480g.
- 2-phospho-D-glyceric acid <-> 3-phosphoglycerate in the cytoplasm. phosphoglycerate mutase, encoded by YALI0B02728g.
- 3-phosphoglycerate + NAD -> 3-phospho-hydroxypyruvate + H+ + NADH in the cytoplasm. phosphoglycerate dehydrogenase, encoded by YALI0F09966g.
- ATP + phosphatidylinositol -> 1-phosphatidyl-1D-myo-inositol 3-phosphate + ADP in the vacuole. PI3P formation by Vps34, encoded by YALI0F09559g.
- 1-phosphatidyl-1D-myo-inositol 3-phosphate + ATP + H+ <-> 1-phosphatidyl-1D-myo-inositol 3,5-bisphosphate + ADP in the vacuole. 1-phosphatidylinositol-3-phosphate 5-kinase, encoded by YALI0E29161g.
- 1-phosphatidyl-1D-myo-inositol 3,5-bisphosphate + H2O <-> 1-phosphatidyl-1D-myo-inositol 3-phosphate + 2 H+ + phosphate in the vacuole. phosphatidylinositol 3,5-bisphosphate phosphatase, encoded by YALI0E33099g.
- 1D-myo-inositol 4,5-bisphosphate + SLM1 <-> 1D-myo-inositol 4,5-bisphosphate:SLM1 in the cytoplasm. PI4,5P2 binding by YIL105C, encoded by YALI0D08536g. PMID 15689497.
- 1D-myo-inositol 4,5-bisphosphate + SLM2 <-> 1D-myo-inositol 4,5-bisphosphate:SLM2 in the cytoplasm. PI4,5P2 binding by YNL047C, encoded by YALI0D08536g. PMID 15689497.